AGORA2 Staphylococcus epidermidis NIHLM020: Tryptophan metabolism
Organism: Staphylococcus epidermidis NIHLM020
14 reactions and 21 genes.

- 2 Acetyl-CoA <=> Acetoacetyl-CoA + Coenzyme A in the cytosol. Acetyl Coenzyme A C-Acetyltransferase (EC 2.3.1.9), encoded by (HMPREF9981_RS05260 or HMPREF9981_RS09390) or (HMPREF9981_RS09390 or EQW00_RS10910 or HMPREF9981_RS05260).
- 2-aminomuconate(2-) + Water + proton + Nicotinamide adenine dinucleotide phosphate - reduced => 2-oxoadipate(2-) + Nicotinamide adenine dinucleotide phosphate + Ammonium in the cytosol. 2-Aminomuconate Reductase (EC 1.5.1.-), encoded by WP_002438089.1.
- chorismate + L-glutamine => anthranilate + L-glutamate + proton + Pyruvate in the cytosol. anthranilate synthase (EC 4.1.3.27), encoded by 979213.3.856_1.peg or 979213.3.857_2.peg.
- anthranilate + 5-Phospho-alpha-D-ribose 1-diphosphate => Diphosphate + N-(5-Phospho-D-ribosyl)anthranilate in the cytosol. anthranilate phosphoribosyltransferase (EC 2.4.2.18), encoded by 979213.3.858_5.peg.
- N-(5-Phospho-D-ribosyl)anthranilate <=> 1-(2-Carboxyphenylamino)-1-deoxy-D-ribulose 5-phosphate in the cytosol. phosphoribosylanthranilate isomerase (EC 5.3.1.24), encoded by 979213.3.860_6.peg.
- 1-(2-Carboxyphenylamino)-1-deoxy-D-ribulose 5-phosphate + proton => C-(3-Indolyl)-glycerol 3-phosphate + Carbon dioxide + Water in the cytosol. indole-3-glycerol-phosphate synthase (EC 4.1.1.48), encoded by 979213.3.859_9.peg.
- C-(3-Indolyl)-glycerol 3-phosphate + L-serine => Glyceraldehyde 3-phosphate + Water + L-tryptophan in the cytosol. tryptophan synthase (indoleglycerol phosphate) (EC 4.2.1.20), encoded by 979213.3.861_11.peg or 979213.3.862_10.peg or 979213.3.863_10.peg.
- C-(3-Indolyl)-glycerol 3-phosphate <=> Glyceraldehyde 3-phosphate + Indole in the cytosol. (1S,2R)-1-C-(indol-3-yl)glycerol 3-phosphate (EC 4.2.1.20), encoded by (unknown gene and HMPREF9981_RS06705) or HMPREF9981_RS08505.
- Indole + L-serine => Water + L-tryptophan in the cytosol. tryptophan synthase (indole) (EC 4.2.1.122, 4.2.1.20), encoded by (HMPREF9981_RS06705 and unknown gene) or HMPREF9981_RS08505.
- chorismate + Ammonium => anthranilate + Water + proton + Pyruvate in the cytosol. anthranilate synthase 2 (EC 4.1.3.27), encoded by HMPREF9981_RS06725 and HMPREF9981_RS06730.
- 5-(beta-Formylethyl)-4,6-dihydroxypicolinate + Water + Nicotinamide adenine dinucleotide phosphate <=> 5-(beta-Carboxyethyl)-4,6-dihydroxypicolinate + 2 proton + Nicotinamide adenine dinucleotide phosphate - reduced in the cytosol. 5-(2-Formylethyl)-4,6-dihydroxypicolinate: NADP+ Oxidoreductase, encoded by HMPREF9981_RS06615 or EQW00_RS07295.
- 5-(beta-Formylethyl)-4,6-dihydroxypicolinate + Water + Nicotinamide adenine dinucleotide <=> 5-(beta-Carboxyethyl)-4,6-dihydroxypicolinate + 2 proton + Nicotinamide adenine dinucleotide - reduced in the cytosol. 5-(2-Formylethyl)-4,6-dihydroxypicolinate: NAD+ Oxidoreductase, encoded by EQW00_RS07295 or HMPREF9981_RS06615.
- 2 3-hydroxyanthranilate + 4 O2 => Cinnavalininate + 2 Hydrogen peroxide + 4 proton + 2 superoxide in the cytosol. Catalase (EC 1.11.1.6), encoded by EQW00_RS07585 or HMPREF9981_RS06875.
- cis,cis-2-amino-3-(3-oxoprop-1-enyl)but-2-enedioate + proton => 2-aminomuconate 6-semialdehyde(1-) + Carbon dioxide in the cytosol. Picolinic Acid Decarboxylase (EC 4.1.1.45), encoded by WP_001832979.1.

Genes: HMPREF9981_RS05260, HMPREF9981_RS09390, EQW00_RS10910, WP_002438089.1, 979213.3.858_5.peg, 979213.3.856_1.peg, 979213.3.857_2.peg, HMPREF9981_RS06725, HMPREF9981_RS06730, HMPREF9981_RS06615, EQW00_RS07295, EQW00_RS07585, HMPREF9981_RS06875, 979213.3.859_9.peg, WP_001832979.1, 979213.3.860_6.peg, 979213.3.861_11.peg, 979213.3.862_10.peg, 979213.3.863_10.peg, HMPREF9981_RS06705, HMPREF9981_RS08505